Lactobacillus delbrueckii subsp. sunkii strain JCM 17838 (Tjmoutinho/Lactobacillus): Ubiquinone and other terpenoid-quinone biosynthesis
Organism: Lactobacillus delbrueckii subsp. allosunkii
6 reactions.
The model file names no subsystems; reactions are grouped by the subsystem or pathway that their identifiers have in BiGG, VMH, KEGG or MetaCyc, so a group may be only a fragment of its pathway.

reaction | equation | compartment | EC | gene rule | PMID
S-adenosyl-L-methionine:3-(all-trans-octaprenyl)benzene-1,2-diol 2-O-methyltransferase | S-Adenosyl-L-methionine + 2-Octaprenyl-6-hydroxyphenol -> S-Adenosyl-homocysteine + H+ + 2-Octaprenyl-6-methoxyphenol | cytosol | 2.1.1.222 | - | -
rxn03397_c | S-Adenosyl-L-methionine + 2-Octaprenyl-6-methoxy-1,4-benzoquinone -> S-Adenosyl-homocysteine + H+ + 2-Octaprenyl-3-methyl-6-methoxy-1,4-benzoquinone | cytosol | 2.1.1.201 | - | -
2-Octaprenyl-3-methyl-6-methoxy-1,4-benzoquinone ,NADPH2:oxygen oxidoreductase | NADPH + O2 + H+ + 2-Octaprenyl-3-methyl-6-methoxy-1,4-benzoquinone -> H2O + NADP + 2-Octaprenyl-3-methyl-5-hydroxy-6-methoxy-1,4-benzoquinone | cytosol | 1.14.13.- | - | -
3-demethylubiquinone-9 3-o-methyltransferase | S-Adenosyl-L-methionine + 2-Octaprenyl-3-methyl-5-hydroxy-6-methoxy-1,4-benzoquinone -> S-Adenosyl-homocysteine + H+ + Ubiquinone-8 | cytosol | 2.1.1.64 | - | -
all-trans-octaprenyl-diphosphate:4-hydroxybenzoate 3-octaprenyltransferase | 4-Hydroxybenzoate + Farnesylfarnesylgeraniol -> PPi + H+ + 3-Octaprenyl-4-hydroxybenzoate | cytosol | 2.5.1.-, 2.5.1.39 | - | -
3-octaprenyl-4-hydroxybenzoate carboxy-lyase | H+ + 3-Octaprenyl-4-hydroxybenzoate -> CO2 + 2-Octaprenylphenol | cytosol | 4.1.1.- | - | -